# Cardiolipin Biosynthesis CL(a-13:0/i-19:0/21:0/24:0) (SMP0466899)

Organism: Homo sapiens
Category: Metabolite Pathway / Metabolic

## Description
Cardiolipin (CL) is an important component of the inner mitochondrial membrane where it constitutes about 20% of the total lipid composition. It is essential for the optimal function of numerous enzymes that are involved in mitochondrial energy metabolism (Wikipedia). Cardiolipin biosynthesis occurs mainly in the mitochondria, but there also exists an alternative synthesis route for CDP-diacylglycerol that takes place in the endoplasmic reticulum. This second route may supplement this pathway. All membrane-localized enzymes are coloured dark green in the image. First, dihydroxyacetone phosphate (or glycerone phosphate) from glycolysis is used by the cytosolic enzyme glycerol-3-phosphate dehydrogenase [NAD(+)] to synthesize sn-glycerol 3-phosphate. Second, the mitochondrial outer membrane enzyme glycerol-3-phosphate acyltransferase esterifies an acyl-group to the sn-1 position of sn-glycerol 3-phosphate to form 1-acyl-sn-glycerol 3-phosphate (lysophosphatidic acid or LPA). Third, the enzyme 1-acyl-sn-glycerol-3-phosphate acyltransferase converts LPA into phosphatidic acid (PA or 1,2-diacyl-sn-glycerol 3-phosphate) by esterifying an acyl-group to the sn-2 position of the glycerol backbone. PA is then transferred to the inner mitochondrial membrane to continue cardiolipin synthesis. Fourth, magnesium-dependent phosphatidate cytidylyltransferase catalyzes the conversion of PA into CDP-diacylglycerol. Fifth, CDP-diacylglycerol--glycerol-3-phosphate 3-phosphatidyltransferase synthesizes phosphatidylglycerophosphate (PGP). Sixth, phosphatidylglycerophosphatase and protein-tyrosine phosphatase dephosphorylates PGP to form phosphatidylglycerol (PG). Last, cardiolipin synthase catalyzes the synthesis of cardiolipin by transferring a phosphatidyl group from a second CDP-diacylglycerol to PG. It requires a divalent metal cation cofactor.

## References
PMID 16678169, PMID 21173190, PMID 22409430, PMID 16460752, PMID 24549054, PMID 7772607, PMID 14702039, PMID 17974005